One subsystem of 93061.132 (emmamglass/PATHGENN), a genome-scale metabolic model of Staphylococcus aureus subsp. aureus NCTC 8325: 28 reactions and 34 genes.
The model file names no subsystems; reactions are grouped by the subsystem or pathway that their identifiers have in BiGG, VMH, KEGG or MetaCyc, so a group may be only a fragment of its pathway.
Gene identifiers with a prefix, such as sac:SACOL1364, appear to be sequence matches in KEGG and can belong to other species.

- L-Homoserine + ATP → O-Phospho-L-homoserine + ADP + H+ in the cytosol. ATP:L-homoserine O-phosphotransferase (EC 2.7.1.39), encoded by sac:SACOL1364.
- H2O + O-Phospho-L-homoserine → Phosphate + L-Threonine in the cytosol. O-Phospho-L-homoserine phospho-lyase (adding water) (EC 4.2.3.1, 4.2.99.2), encoded by sam:MW1216 or cfm:BJL90_20215.
- L-Threonine + NAD ⇌ L-2-Amino-acetoacetate + NADH + H+ in the cytosol. L-Threonine:NAD+ oxidoreductase (EC 1.1.1.103), encoded by spib:G8759_17270.
- Acetyl-CoA + Glycine ⇌ CoA + L-2-Amino-acetoacetate in the cytosol. Acetyl-Coa:Glycine C-Acetyltransferase (EC 2.3.1.29), encoded by sac:SACOL0596.
- L-Threonine → NH3 + 2-Oxobutyrate in the cytosol. L-serine dehydratase (EC 4.3.1.19), encoded by sam:MW1327 or sac:SACOL2050 or pbf:CFX0092_A0351.
- L-Threonine ⇌ Glycine + Acetaldehyde in the cytosol. Threonine Aldolase (EC 4.1.2.5), encoded by sau:SA1154.
- Lipoylprotein + Glycine + H+ ⇌ S-Aminomethyldihydrolipoylprotein + CO2 in the cytosol. Glycine-Cleavage Complex (Lipoylprotein), Mitochondrial (EC 1.4.4.2), encoded by sam:MW1487 or sam:MW1488.
- Tetrahydrofolate + S-Aminomethyldihydrolipoylprotein ⇌ NH3 + 5-10-Methylenetetrahydrofolate + Dihydrolipolprotein in the cytosol. S-Aminomethyldihydrolipoylprotein:(6S)-Tetrahydrofolate Aminomethyltransferase (Ammonia-Forming) (EC 2.1.2.10), encoded by sau:SA1367.
- L-Serine + Tetrahydrofolate ⇌ H2O + Glycine + 5-10-Methylenetetrahydrofolate in the cytosol. 5,10-Methylenetetrahydrofolate:glycine hydroxymethyltransferase (EC 2.1.2.1), encoded by sau:SA1915.
- Glyoxalate + L-Glutamate ⇌ 2-Oxoglutarate + Glycine in the cytosol. Glycine Transaminase (EC 2.6.1.4, 2.6.1.44), encoded by par:Psyc_1388.
- L-Serine + Glyoxalate ⇌ Hydroxypyruvate + Glycine in the cytosol. Serine--Glyoxylate Aminotransferase (EC 2.6.1.45), encoded by par:Psyc_1388.
- L-Allothreonine ⇌ Acetaldehyde + Glycine in the cytosol. Rxn0-5234.M.Chlamyexp.L-Allo-Threonine (EC 4.1.2.48, 4.1.2.49, 4.1.2.5), encoded by sau:SA1154.
- Pyruvate + L-Serine ⇌ L-Alanine + Hydroxypyruvate in the cytosol. Serine--Pyruvate Aminotransferase (EC 2.6.1.51), encoded by par:Psyc_1388.
- NAD + Glycerate ⇌ NADH + H+ + Hydroxypyruvate in the cytosol. D-Glycerate Dehydrogenase (EC 1.1.1.26, 1.1.1.29, 1.1.1.81), encoded by sav:SAV0930 or bpf:BpOF4_16080 or sam:MW2224.
- NADP + Glycerate ⇌ NADPH + H+ + Hydroxypyruvate in the cytosol. D-Glycerate Dehydrogenase (EC 1.1.1.79, 1.1.1.81), encoded by bpf:BpOF4_16080.
- Dihydrolipolprotein + NAD ⇌ NADH + H+ + Lipoylprotein in the cytosol. dihydrolipoylprotein:NAD+ oxidoreductase (EC 1.8.1.4), encoded by sam:MW1471 or sao:SAOUHSC_01043.
- ATP + L-Aspartate ⇌ 4-Phospho-L-aspartate + ADP in the cytosol. Aspartate Kinase (EC 2.7.2.4), encoded by sau:SA1163 or sao:SAOUHSC_01394.
- NADPH + H+ + 4-Phospho-L-aspartate ⇌ L-Aspartate4-semialdehyde + NADP + Phosphate in the cytosol. Aspartate-Semialdehyde Dehydrogenase (EC 1.2.1.11), encoded by kci:CKCE_0405 or sac:SACOL1429.
- NAD + L-Homoserine ⇌ NADH + H+ + L-Aspartate4-semialdehyde in the cytosol. Homoserine Dehydrogenase (EC 1.1.1.3), encoded by sau:SA1164.
- NADP + L-Homoserine ⇌ NADPH + H+ + L-Aspartate4-semialdehyde in the cytosol. Homoserine Dehydrogenase (EC 1.1.1.3), encoded by sau:SA1164.
- Cystathionine + H2O → NH3 + L-Cysteine + 2-Oxobutyrate in the cytosol. Cystathionine gamma-lyase (EC 4.4.1.1), encoded by sac:SACOL0503.
- L-Serine + Indoleglycerol phosphate ⇌ H2O + L-Tryptophan + Glyceraldehyde3-phosphate in the cytosol. Tryptophan Synthase (EC 4.2.1.20), encoded by sam:MW1259 or sam:MW1260.
- L-Serine → NH3 + Pyruvate in the cytosol. L-Serine Ammonia-Lyase (EC 4.2.1.13, 4.3.1.17, 4.3.1.19), encoded by sam:MW1327 or sac:SACOL2050 or pbf:CFX0092_A0351 or sau:SA2318 or sau:SA2319.
- Betaine aldehyde + H2O + NAD ⇌ BET + NADH + 2 H+ in the cytosol. Betaine-Aldehyde Dehydrogenase (EC 1.2.1.8), encoded by sam:MW2532.
- H2O + NADP + Betaine aldehyde ⇌ NADPH + 2 H+ + BET in the cytosol. P-Cumic Alcohol:Nadp+ Oxidoreductase (EC 1.2.1.8), encoded by sam:MW2532.
- Creatine + H2O → Sarcosine + Urea in the cytosol. Creatine amidinohydrolase (EC 3.5.3.3), encoded by mamo:A6B35_32655.
- Ectoine + H2O ⇌ (2S)-2-acetamido-4-aminobutanoate in the cytosol. R09800 (EC 3.5.4.44), encoded by bco:Bcell_3360 or bfd:NCTC4823_03387.
- NAD + 3-Phosphoglycerate ⇌ 3-Phosphonooxypyruvate + NADH + H+ in the cytosol. Phosphoglycerate Dehydrogenase (EC 1.1.1.95), encoded by sac:SACOL1773.

Genes: sam:MW1487, sam:MW1488, sac:SACOL1364, sau:SA1163, sao:SAOUHSC_01394, spib:G8759_17270, sac:SACOL0596, par:Psyc_1388, sac:SACOL0503, sam:MW1259, sam:MW1260, sam:MW1327, sac:SACOL2050, pbf:CFX0092_A0351, sau:SA2318, sau:SA2319, kci:CKCE_0405, sac:SACOL1429, sam:MW2532, sau:SA1154, sam:MW1471, sao:SAOUHSC_01043, sau:SA1367, mamo:A6B35_32655, sau:SA1915, sam:MW1216, cfm:BJL90_20215, bco:Bcell_3360, bfd:NCTC4823_03387, sac:SACOL1773, sav:SAV0930, bpf:BpOF4_16080, sam:MW2224, sau:SA1164

Subsystem: Glycine, serine and threonine metabolism